A KEGG organism pathway
Organism: Costertonia aggregata (Prokaryotes > Bacteria > Bacteroidota > Costertonia)
Genes are placed on KEGG's reference pathway by orthology. The organism may not use every step.

Reaction sequence 1
1. D-Ribulose 5-phosphate => D-Arabinose 5-phosphate. D-Arabinose 5-phosphate <=> D-Ribulose 5-phosphate (R01530, EC 5.3.1.13). Catalysed by arabinose-5-phosphate isomerase: HYG79_13810.
2. D-Arabinose 5-phosphate => 3-Deoxy-D-manno-octulosonate 8-phosphate. 3-Deoxy-D-manno-octulosonate 8-phosphate + Orthophosphate <=> Phosphoenolpyruvate + D-Arabinose 5-phosphate + H2O (R03254, EC 2.5.1.55). Catalysed by 2-dehydro-3-deoxyphosphooctonate aldolase (KDO 8-P synthase): kdsA (HYG79_12660).
3. 3-Deoxy-D-manno-octulosonate 8-phosphate => 3-Deoxy-D-manno-octulosonate. 3-Deoxy-D-manno-octulosonate 8-phosphate + H2O <=> 3-Deoxy-D-manno-octulosonate + Orthophosphate (R03350, EC 3.1.3.45). Catalysed by 3-deoxy-D-manno-octulosonate 8-phosphate phosphatase (KDO 8-P phosphatase): HYG79_15820.
4. 3-Deoxy-D-manno-octulosonate => CMP-3-deoxy-D-manno-octulosonate. CTP + 3-Deoxy-D-manno-octulosonate <=> Diphosphate + CMP-3-deoxy-D-manno-octulosonate (R03351, EC 2.7.7.38). Catalysed by 3-deoxy-manno-octulosonate cytidylyltransferase (CMP-KDO synthetase): kdsB (HYG79_14345).

Reaction sequence 2
1. D-Glucose 1-phosphate => dTDP-glucose. dTTP + D-Glucose 1-phosphate <=> Diphosphate + dTDP-glucose (R02328, EC 2.7.7.24). Catalysed by glucose-1-phosphate thymidylyltransferase: rfbA (HYG79_07795).
2. dTDP-glucose => dTDP-4-oxo-6-deoxy-D-glucose. dTDP-glucose <=> dTDP-4-oxo-6-deoxy-D-glucose + H2O (R06513, EC 4.2.1.46). Catalysed by dTDP-glucose 4,6-dehydratase: HYG79_07710, rfbB (HYG79_07800).
3. dTDP-4-oxo-6-deoxy-D-glucose <=> dTDP-4-dehydro-beta-L-rhamnose (R06514, EC 5.1.3.13). Catalysed by dTDP-4-dehydrorhamnose 3,5-epimerase: rfbC (HYG79_07790).
4. dTDP-4-dehydro-beta-L-rhamnose => dTDP-L-rhamnose. dTDP-L-rhamnose + NADP+ <=> dTDP-4-dehydro-beta-L-rhamnose + NADPH + H+ (R02777, EC 1.1.1.133). Catalysed by dTDP-4-dehydrorhamnose reductase: rfbD (HYG79_07785).

Reaction sequence 3
1. UDP-N-acetyl-alpha-D-glucosamine => UDP-N-acetyl-2-amino-2-deoxy-D-glucuronate. UDP-N-acetyl-alpha-D-glucosamine + 2 NAD+ + H2O <=> UDP-N-acetyl-2-amino-2-deoxy-D-glucuronate + 2 NADH + 2 H+ (R00421, EC 1.1.1.136). Catalysed by UDP-N-acetyl-D-glucosamine/UDP-N-acetyl-D-galactosamine dehydrogenase: HYG79_15550.
2. UDP-N-acetyl-2-amino-2-deoxy-D-glucuronate <=> UDP-N-acetyl-D-galactosaminuronic acid (R08706, EC 5.1.3.45). Catalysed by UDP-N-acetylglucosamine/UDP-N-acetyl-alpha-D-glucosaminouronate 4-epimerase: HYG79_15560.
3. From the substrate of step 1: UDP-N-acetyl-alpha-D-glucosamine <=> UDP-N-acetyl-D-galactosamine (R00418, EC 5.1.3.7). Catalysed by UDP-N-acetylglucosamine/UDP-N-acetyl-alpha-D-glucosaminouronate 4-epimerase: HYG79_15560.
4. UDP-N-acetyl-D-galactosamine => UDP-N-acetyl-D-galactosaminuronic acid. UDP-N-acetyl-D-galactosamine + 2 NAD+ + H2O <=> UDP-N-acetyl-D-galactosaminuronic acid + 2 NADH + 2 H+ (R06894, EC 1.1.1.-). Catalysed by UDP-N-acetyl-D-glucosamine/UDP-N-acetyl-D-galactosamine dehydrogenase: HYG79_15550.

Reaction sequence 4
1. D-Fructose 6-phosphate <=> D-Mannose 6-phosphate. D-Mannose 6-phosphate <=> D-Fructose 6-phosphate (R00772, EC 5.3.1.8). Catalysed by mannose-6-phosphate isomerase: HYG79_02290.
2. D-Mannose 6-phosphate <=> D-Mannose 1-phosphate (R01818, EC 5.4.2.8). Catalysed by phosphomannomutase: glmM (HYG79_17095).
3. D-Mannose 1-phosphate => GDP-mannose. GTP + D-Mannose 1-phosphate <=> Diphosphate + GDP-mannose (R00885, EC 2.7.7.13). Catalysed by mannose-1-phosphate guanylyltransferase: HYG79_11720.

Reaction sequence 5
1. GDP-mannose => GDP-4-dehydro-6-deoxy-D-mannose. GDP-mannose <=> GDP-4-dehydro-6-deoxy-D-mannose + H2O (R00888, EC 4.2.1.47). Catalysed by GDPmannose 4,6-dehydratase: gmd (HYG79_04190).
2. GDP-4-dehydro-6-deoxy-D-mannose => GDP-L-fucose. GDP-L-fucose + NADP+ <=> GDP-4-dehydro-6-deoxy-D-mannose + NADPH + H+ (R05692, EC 1.1.1.271). Catalysed by GDP-L-fucose synthase: HYG79_04185.

Reaction sequence 6
1. UDP-glucose => UDP-glucuronate. UDP-glucose + H2O + 2 NAD+ <=> UDP-glucuronate + 2 NADH + 2 H+ (R00286, EC 1.1.1.22). Catalysed by UDPglucose 6-dehydrogenase: HYG79_15555.
2. UDP-glucuronate <=> UDP-D-galacturonate (R01385, EC 5.1.3.6). Catalysed by UDP-glucuronate 4-epimerase: HYG79_15565.

Reaction sequence 7 (genes listed for only part of it)
1. D-Fructose 6-phosphate => D-Glucosamine 6-phosphate. L-Glutamine + D-Fructose 6-phosphate <=> L-Glutamate + D-Glucosamine 6-phosphate (R00768, EC 2.6.1.16). Catalysed by glutamine---fructose-6-phosphate transaminase (isomerizing): glmS (HYG79_09600).
2. D-Glucosamine 6-phosphate => alpha-D-Glucosamine 1-phosphate. Reaction R02060. No gene is listed for this step.
3. alpha-D-Glucosamine 1-phosphate => N-Acetyl-alpha-D-glucosamine 1-phosphate. Reaction R05332. No gene is listed for this step.
4. N-Acetyl-alpha-D-glucosamine 1-phosphate => UDP-N-acetyl-alpha-D-glucosamine. Reaction R00416. No gene is listed for this step.
5. UDP-N-acetyl-alpha-D-glucosamine => UDP-N-acetyl-3-(1-carboxyvinyl)-D-glucosamine. Phosphoenolpyruvate + UDP-N-acetyl-alpha-D-glucosamine <=> UDP-N-acetyl-3-(1-carboxyvinyl)-D-glucosamine + Orthophosphate (R00660, EC 2.5.1.7). Catalysed by UDP-N-acetylglucosamine 1-carboxyvinyltransferase: murA (HYG79_15715).
6. UDP-N-acetyl-3-(1-carboxyvinyl)-D-glucosamine => UDP-N-acetylmuramate. UDP-N-acetylmuramate + NAD+ <=> UDP-N-acetyl-3-(1-carboxyvinyl)-D-glucosamine + NADH + H+ (R03191, EC 1.3.1.98). Catalysed by UDP-N-acetylmuramate dehydrogenase: murB (HYG79_02685). Alternatively: UDP-N-acetylmuramate + NADP+ <=> UDP-N-acetyl-3-(1-carboxyvinyl)-D-glucosamine + NADPH + H+ (R03192, EC 1.3.1.98). Catalysed by UDP-N-acetylmuramate dehydrogenase: murB.

Reaction sequence 8 (genes listed for only part of it)
1. alpha-D-Glucose => alpha-D-Glucose 6-phosphate. Polyphosphate + alpha-D-Glucose <=> Polyphosphate + alpha-D-Glucose 6-phosphate (R02189, EC 2.7.1.63). Catalysed by polyphosphate glucokinase: HYG79_12680.
2. alpha-D-Glucose 6-phosphate => D-Glucose 1-phosphate. D-Glucose 1-phosphate <=> alpha-D-Glucose 6-phosphate (R00959, EC 5.4.2.2). Catalysed by phosphoglucomutase: HYG79_00785.
3. D-Glucose 1-phosphate => UDP-glucose. Reaction R00289. No gene is listed for this step.

Further reactions
  UDP-2-acetamido-2-deoxy-alpha-D-ribo-hex-3-uluronate => UDP-2-acetamido-3-amino-2,3-dideoxy-alpha-D-glucuronate. UDP-2-acetamido-2-deoxy-alpha-D-ribo-hex-3-uluronate + L-Glutamate <=> UDP-2-acetamido-3-amino-2,3-dideoxy-alpha-D-glucuronate + 2-Oxoglutarate (R10141, EC 2.6.1.98). Catalysed by UDP-2-acetamido-2-deoxy-ribo-hexuluronate aminotransferase: HYG79_04440.
  1,6-Anhydro-N-acetyl-beta-muramate => N-Acetylmuramic acid 6-phosphate. ATP + 1,6-Anhydro-N-acetyl-beta-muramate + H2O <=> ADP + N-Acetylmuramic acid 6-phosphate (R12755, EC 2.7.1.170). Catalysed by anhydro-N-acetylmuramic acid kinase: HYG79_01485.
  alpha-D-Galactose => alpha-D-Galactose 1-phosphate. ATP + alpha-D-Galactose <=> ADP + alpha-D-Galactose 1-phosphate (R01092, EC 2.7.1.6). Catalysed by galactokinase: galK (HYG79_03080).
  UDP-glucose <=> UDP-alpha-D-galactose (R00291, EC 5.1.3.2). Catalysed by UDP-glucose 4-epimerase: galE (HYG79_04435), HYG79_07765.
  alpha-D-Glucose 6-phosphate <=> D-Fructose 6-phosphate (R13199, EC 5.3.1.9). Catalysed by glucose-6-phosphate isomerase: pgi (HYG79_09460).
  D-Fructose => D-Fructose 6-phosphate. ATP + D-Fructose <=> ADP + D-Fructose 6-phosphate (R00760, EC 2.7.1.4). Catalysed by fructokinase: HYG79_09205.

The pathway described above: Biosynthesis of nucleotide sugars - Costertonia aggregata
KEGG pathway cagg01250
Class: Pathway map

Modules complete in this genome
  CMP-KDO biosynthesis, ribulose-5P => CMP-KDO (M00063)
  dTDP-L-Rha biosynthesis, Glc-1P => dTDP-L-Rha (M00793)
  GDP-L-Fuc biosynthesis, GDP-Man => GDP-L-Fuc (M01016)
  UDP-GalNAcA biosynthesis, UDP-GlcNAc => UDP-GalNAcA (M01036)
  UDP-GlcA/GalA biosynthesis, UDP-Glc => UDP-GlcA => UDP-GalA (M00999)
  GDP-Man biosynthesis, Fru-6P => GDP-Man (M01000)
